One subsystem of Mada106 (Talon-Jost/SynCom), a genome-scale metabolic model of an organism or community that the file does not name: 6 reactions and 3 genes.

1. alpha-D-Glucose 1-phosphate 1,6-phosphomutase, EC 5.4.2.2, 2.7.5.1
   Glucose-1-phosphate <-> D-glucose-6-phosphate  (cytosol)
   Genes: gnl_DSMZ_unitig_0_quiver_consensus_2275765_2274350 or gnl_DSMZ_unitig_0_quiver_consensus_2343976_2345406

2. D-Ribose 1,5-phosphomutase, EC 5.4.2.2, 2.7.5.1
   Ribose 1-phosphate <-> ribose-5-phosphate  (cytosol)
   Genes: gnl_DSMZ_unitig_0_quiver_consensus_2275765_2274350 or gnl_DSMZ_unitig_0_quiver_consensus_2343976_2345406

3. myo-Inositol:NAD+ 2-oxidoreductase, EC 1.1.1.18
   NAD + L-Inositol <-> H+ + NADH + 2-Inosose  (cytosol)
   Genes: gnl_DSMZ_unitig_0_quiver_consensus_3194688_3193645

4. alpha-D-Hexose 1-phosphate 1,6-phosphomutase, EC 5.4.2.2, 2.7.5.1
   alpha-D-Hexose 1-phosphate <-> alpha-D-Hexose 6-phosphate  (cytosol)
   Genes: gnl_DSMZ_unitig_0_quiver_consensus_2275765_2274350 or gnl_DSMZ_unitig_0_quiver_consensus_2343976_2345406

5. alpha-D-glucose 1,6-phosphomutase, EC 5.4.2.2, 2.7.5.1
   Glucose-1-phosphate <-> beta-D-Glucose 6-phosphate  (cytosol)
   Genes: gnl_DSMZ_unitig_0_quiver_consensus_2275765_2274350 or gnl_DSMZ_unitig_0_quiver_consensus_2343976_2345406

6. D-Ribose 1,5-phosphomutase, EC 5.4.2.2, 2.7.5.1
   Ribose 1-phosphate <-> alpha-D-Ribose 5-phosphate  (cytosol)
   Genes: gnl_DSMZ_unitig_0_quiver_consensus_2275765_2274350 or gnl_DSMZ_unitig_0_quiver_consensus_2343976_2345406

Genes: gnl_DSMZ_unitig_0_quiver_consensus_2275765_2274350, gnl_DSMZ_unitig_0_quiver_consensus_2343976_2345406, gnl_DSMZ_unitig_0_quiver_consensus_3194688_3193645

Subsystem: streptomycin biosynthesis